One subsystem of AGORA2 Escherichia coli 2785200, a genome-scale metabolic model of Escherichia coli 2785200, version 2.01: 5 reactions and 3 genes.

1. GD1b synthase
   CMP-N-acetyl-beta-neuraminate(2-) + ganglioside GM1 <-> CMP + GD1b + H+  (cytosol)
   Genes: WP_001723178.1 or EC2785200_RS04095

2. GD2 synthase
   N-Acetyl-D-galactosaminyl-1,4-beta-N-acetylneuraminyl-2,3-alpha-D- galactosyl-1,4-beta-D-glucosylceramide + CMP-N-acetyl-beta-neuraminate(2-) <-> CMP + GD2 + H+  (cytosol)
   Genes: EC2785200_RS04095 or WP_001723178.1

3. GQ1 synthase
   CMP-N-acetyl-beta-neuraminate(2-) + GT1a <-> CMP + GQ1 + H+  (cytosol)
   Genes: EC2785200_RS04095 or WP_001723178.1

4. GT1b synthase
   CMP-N-acetyl-beta-neuraminate(2-) + N-acetylneuraminosyl-D-galactosyl-N-acetyl-D-galactosaminyl-(N-acetylneuraminosyl)-D-galactosyl-D-glucosylceramide dianion <-> CMP + GT1b + H+  (cytosol)
   Genes: EC2785200_RS04095 or WP_001723178.1

5. Sialidase, Cytosol (Neu2)
   GT1b + H2O -> N-acetylneuraminate + GD1b  (cytosol)
   Genes: WP_001723690.1

Subsystem: O-glycan degradation